Taurine and hypotaurine metabolism in Yersinia pseudotuberculosis serotype O:1b (strain IP 31758)
Subsystem of Path2Models BMID000000141446, a genome-scale metabolic model of Yersinia pseudotuberculosis serotype O:1b (strain IP 31758). It holds 6 reactions and 12 genes.
The model assigns no subsystems; reactions are grouped by the KEGG pathway of their KEGG reaction, so a group may be only a fragment of its pathway. Arrows are two-way because the pipeline did not curate directions.

reaction | equation | compartment | EC | gene rule | PMID
MNXR4987_i: Taurine, 2-oxoglutarate:O2 oxidoreductase (sulfite-forming) | CO(2) + ammonioacetaldehyde + succinate(2-) + HSO(3)(-) <-> 2-oxoglutarate + taurine + dioxygen | intracellular | 1.14.11.17 | YpsIP31758_3935 or MetaCyc_GH71_4040_MONOMER | -
MNXR32818_i: L-glutamate:NAD+ oxidoreductase (deaminating) | H2O + NAD(+) + L-glutamate <-> H(+) + NADH(2-) + NH4(+) + 2-oxoglutarate | intracellular | 1.4.1.2, 1.4.1.3, 1.4.1.4 | YpsIP31758_4036 or YpsIP31758_0465 or YpsIP31758_0466 or YpsIP31758_2560 | -
MNXR621_i: L-Alanine:NAD+ oxidoreductase (deaminating) | H2O + L-alanine zwitterion + NAD(+) <-> H(+) + NADH(2-) + NH4(+) + pyruvate | intracellular | 1.4.1.1 | YpsIP31758_1450 | -
MNXR59275_i: (5-L-glutamyl)-peptide:taurine 5-glutamyltransferase | taurine + (5-L-Glutamyl)-peptide <-> a peptide + 5-Glutamyl-taurine | intracellular | 2.3.2.2 | YpsIP31758_3128 | -
MNXR4502_i: acetyl-CoA:phosphate acetyltransferase | CoA + acetyl phosphate(2-) <-> acetyl-CoA(4-) + phosphate | intracellular | 2.3.1.8 | YpsIP31758_1442 or MetaCyc_GH71_1482_MONOMER | -
MNXR390_i: ATP:acetate phosphotransferase | acetyl phosphate(2-) + ADP <-> acetate + ATP | intracellular | 2.7.2.1, 2.7.2.15 | YpsIP31758_1443 or MetaCyc_GH71_1483_MONOMER | -

Genes: YpsIP31758_3935, MetaCyc_GH71_4040_MONOMER, YpsIP31758_1442, MetaCyc_GH71_1482_MONOMER, YpsIP31758_3128, YpsIP31758_1443, MetaCyc_GH71_1483_MONOMER, YpsIP31758_4036, YpsIP31758_0465, YpsIP31758_0466, YpsIP31758_2560, YpsIP31758_1450